One subsystem of Path2Models BMID000000141568, a genome-scale metabolic model of Gluconacetobacter diazotrophicus (strain ATCC 49037 / DSM 5601 / PAl5): 2 reactions and 1 gene.
The model assigns no subsystems; reactions are grouped by the KEGG pathway of their KEGG reaction, so a group may be only a fragment of its pathway. Arrows are two-way because the pipeline did not curate directions.

reaction | equation | compartment | EC | gene rule | PMID
UDP-glucose:N-acylsphingosine D-glucosyltransferase | H(+) + UDP + beta-D-glucosyl-(1<->1)-ceramide <-> N-acylsphingosine + UDP-D-glucose(2-) | intracellular | 2.4.1.80 | GDI_0719 | -
D-Glucosyl-N-acylsphingosine glucohydrolase | H2O + beta-D-glucosyl-(1<->1)-ceramide <-> N-acylsphingosine + D-glucopyranose | intracellular | 3.2.1.45, 3.2.1.62 | GDI_0719 | -

Subsystem: Sphingolipid metabolism